One subsystem of AGORA2 Bacillus amyloliquefaciens DSM7, a genome-scale metabolic model of Bacillus amyloliquefaciens DSM7, version 2.01: 13 reactions and 13 genes.

1. 3,4-Dihydroxy-2-butanone-4-phosphate synthase, EC 4.1.99.12
   D-ribulose 5-phosphate(2-) -> 3,4-dihydroxy-2-butanone 4-phosphate + Formate + H+  (cytosol)
   Genes: 692420.6.2395_6.peg

2. riboflavin synthase, EC 2.5.1.9
   4-(1-D-Ribitylamino)-5-aminouracil + 3,4-dihydroxy-2-butanone 4-phosphate -> 6,7-Dimethyl-8-(1-D-ribityl)lumazine + 2 H2O + phosphate  (cytosol)
   Genes: 692420.6.2394_8.peg

3. riboflavin synthase, EC 2.5.1.9
   2 6,7-Dimethyl-8-(1-D-ribityl)lumazine -> 4-(1-D-Ribitylamino)-5-aminouracil + Riboflavin  (cytosol)
   Genes: 692420.6.2396_10.peg

4. Riboflavin Kinase, EC 2.7.1.26
   ATP + Riboflavin -> ADP + FMN + H+  (cytosol)
   Genes: 692420.6.1866_17_19.peg

5. FMN Adenylyltransferase, EC 2.7.7.2
   ATP + FMN + H+ -> FAD + Diphosphate  (cytosol)
   Genes: 692420.6.1866_17_19.peg

6. Ferroxidase, EC 1.16.3.1
   4 Fe2+ + 4 H+ + O2 -> 4 Fe3+ + 2 H2O  (cytosol)
   Genes: g.2986.peg.2201 or g.2986.peg.2275

7. GTP cyclohydrolase II, EC 3.5.4.25
   GTP + 3 H2O -> 2,5-Diamino-6-hydroxy-4-(5-phosphoribosylamino)-pyrimidine + Formate + 2 H+ + Diphosphate  (cytosol)
   Genes: 692420.6.2395_6.peg

8. diaminohydroxyphosphoribosylaminopyrimidine deaminase, EC 3.5.4.26
   2,5-Diamino-6-hydroxy-4-(5-phosphoribosylamino)-pyrimidine + H2O + H+ -> 5-Amino-6-(5-phosphoribosylamino)uracil + Ammonium  (cytosol)
   Genes: (g.2986.peg.1491) and (g.2986.peg.1491)

9. 5-amino-6-(5-phosphoribosylamino)uracil reductase, EC 1.1.1.193
   5-Amino-6-(5-phosphoribosylamino)uracil + H+ + NADPH -> 5-Amino-6-(5-phosphoribitylamino)uracil + NADP+  (cytosol)
   Genes: 692420.6.2397_2_5.peg

10. GTP cyclohydrolase II (25drapp), EC 3.5.4.25
   GTP + 3 H2O -> 2,5-Diamino-6-(ribosylamino)-4-(3H)-pyrimidinone 5-phosphate + Formate + 2 H+ + Diphosphate  (cytosol)
   Genes: 692420.6.peg.2395

11. diaminohydroxyphosphoribosylaminopryrimidine deaminase (25drapp), EC 3.5.4.26
   2,5-Diamino-6-(ribosylamino)-4-(3H)-pyrimidinone 5-phosphate + H2O + H+ -> 5-Amino-6-(5-phosphoribosylamino)uracil + Ammonium  (cytosol)
   Genes: 692420.6.2397_2_5.peg

12. GTP diphosphokinase, EC 2.7.6.5
   ATP + GTP -> AMP + Guanosine 3-diphosphate 5-triphosphate + H+  (cytosol)
   Genes: ((g.2986.peg.1016)) or ((g.2986.peg.949 or g.2986.peg.3621))

13. 5-Nucleotidase (dTMP), EC 3.1.3.35, 3.1.3.5, 3.1.3.89
   H2O + NMN -> phosphate + N-Ribosylnicotinamide  (cytosol)
   Genes: g.2986.peg.3777

Genes: 692420.6.2397_2_5.peg, 692420.6.2395_6.peg, g.2986.peg.1491, g.2986.peg.2201, g.2986.peg.2275, 692420.6.1866_17_19.peg, 692420.6.peg.2395, g.2986.peg.1016, g.2986.peg.949, g.2986.peg.3621, g.2986.peg.3777, 692420.6.2394_8.peg, 692420.6.2396_10.peg

Subsystem: Vitamin B2 metabolism